iECD_1391 (pascalaldo/bigg_models_data): Cell Envelope Biosynthesis
Organism: an organism or community that the file does not name
133 reactions and 52 genes.
The model file names no subsystems; reactions are grouped by the subsystem or pathway that their identifiers have in BiGG, VMH, KEGG or MetaCyc, so a group may be only a fragment of its pathway.

1. 3-oxoacyl-[acyl-carrier-protein] reductase (n-C4:0), EC 1.1.1.100
   Acetoacetyl-ACP + H+ + NADPH ⇌ (3R)-3-Hydroxyacyl-[acyl-carrier protein] + NADP+  (cytosol)
   Genes: ECD_01089

2. 3-hydroxyacyl-[acyl-carrier-protein] dehydratase (n-C4:0), EC 4.2.1.58
   (3R)-3-Hydroxyacyl-[acyl-carrier protein] → But-2-enoyl-[acyl-carrier protein] + H2O  (cytosol)
   Genes: ECD_00958 or ECD_00178

3. enoyl-[acyl-carrier-protein] reductase (NADH) (n-C4:0), EC 2.3.1.-
   But-2-enoyl-[acyl-carrier protein] + H+ + NADH → Butyryl-ACP (n-C4:0ACP) + NAD+  (cytosol)
   Genes: ECD_01265

4. 3-oxoacyl-[acyl-carrier-protein] synthase (n-C6:0), EC 2.3.1.86
   Butyryl-ACP (n-C4:0ACP) + H+ + Malonyl-[acyl-carrier protein] → 3-Oxohexanoyl-[acyl-carrier protein] + acyl carrier protein + CO2  (cytosol)
   Genes: ECD_01091 or ECD_02248

5. 3-oxoacyl-[acyl-carrier-protein] reductase (n-C6:0), EC 1.1.1.100, 2.3.1.-, 2.3.1.85
   3-Oxohexanoyl-[acyl-carrier protein] + H+ + NADPH ⇌ (R)-3-Hydroxyhexanoyl-[acyl-carrier protein] + NADP+  (cytosol)
   Genes: ECD_01089

6. 3-hydroxyacyl-[acyl-carrier-protein] dehydratase (n-C6:0), EC 2.3.1.-, 2.3.1.85, 2.3.1.86
   (R)-3-Hydroxyhexanoyl-[acyl-carrier protein] → H2O + trans-Hex-2-enoyl-[acyl-carrier protein]  (cytosol)
   Genes: ECD_00958 or ECD_00178

7. enoyl-[acyl-carrier-protein] reductase (NADH) (n-C6:0), EC 2.3.1.-
   H+ + NADH + trans-Hex-2-enoyl-[acyl-carrier protein] → Hexanoyl-ACP (n-C6:0ACP) + NAD+  (cytosol)
   Genes: ECD_01265

8. 3-oxoacyl-[acyl-carrier-protein] synthase (n-C8:0), EC 2.3.1.86
   H+ + Hexanoyl-ACP (n-C6:0ACP) + Malonyl-[acyl-carrier protein] → 3-Oxooctanoyl-[acyl-carrier protein] + acyl carrier protein + CO2  (cytosol)
   Genes: ECD_02248 or ECD_01091

9. 3-oxoacyl-[acyl-carrier-protein] reductase (n-C8:0), EC 1.1.1.100, 2.3.1.-, 2.3.1.85
   3-Oxooctanoyl-[acyl-carrier protein] + H+ + NADPH ⇌ (R)-3-Hydroxyoctanoyl-[acyl-carrier protein] + NADP+  (cytosol)
   Genes: ECD_01089

10. 3-hydroxyacyl-[acyl-carrier-protein] dehydratase (n-C8:0), EC 2.3.1.-, 2.3.1.85, 2.3.1.86
   (R)-3-Hydroxyoctanoyl-[acyl-carrier protein] → H2O + trans-Oct-2-enoyl-[acyl-carrier protein]  (cytosol)
   Genes: ECD_00958 or ECD_00178

11. enoyl-[acyl-carrier-protein] reductase (NADH) (n-C8:0), EC 2.3.1.-
   H+ + NADH + trans-Oct-2-enoyl-[acyl-carrier protein] → NAD+ + Octanoyl-ACP (n-C8:0ACP)  (cytosol)
   Genes: ECD_01265

12. 3-oxoacyl-[acyl-carrier-protein] synthase (n-C10:0), EC 2.3.1.86
   H+ + Malonyl-[acyl-carrier protein] + Octanoyl-ACP (n-C8:0ACP) → 3-Oxodecanoyl-[acyl-carrier protein] + acyl carrier protein + CO2  (cytosol)
   Genes: ECD_02248 or ECD_01091

13. 3-oxoacyl-[acyl-carrier-protein] reductase (n-C10:0), EC 1.1.1.100, 2.3.1.-, 2.3.1.85
   3-Oxodecanoyl-[acyl-carrier protein] + H+ + NADPH ⇌ (R)-3-Hydroxydecanoyl-[acyl-carrier protein] + NADP+  (cytosol)
   Genes: ECD_01089

14. 3-hydroxyacyl-[acyl-carrier-protein] dehydratase (n-C10:0), EC 2.3.1.-, 2.3.1.85, 2.3.1.86
   (R)-3-Hydroxydecanoyl-[acyl-carrier protein] → H2O + trans-Dec-2-enoyl-[acyl-carrier protein]  (cytosol)
   Genes: ECD_00958 or ECD_00178

15. enoyl-[acyl-carrier-protein] reductase (NADH) (n-C10:0), EC 2.3.1.-
   H+ + NADH + trans-Dec-2-enoyl-[acyl-carrier protein] → Decanoyl-ACP (n-C10:0ACP) + NAD+  (cytosol)
   Genes: ECD_01265

16. 3-oxoacyl-[acyl-carrier-protein] synthase (n-C12:0), EC 2.3.1.86
   Decanoyl-ACP (n-C10:0ACP) + H+ + Malonyl-[acyl-carrier protein] → 3-Oxododecanoyl-[acyl-carrier protein] + acyl carrier protein + CO2  (cytosol)
   Genes: ECD_01091 or ECD_02248

17. 3-oxoacyl-[acyl-carrier-protein] reductase (n-C12:0), EC 1.1.1.100, 2.3.1.-, 2.3.1.85
   3-Oxododecanoyl-[acyl-carrier protein] + H+ + NADPH ⇌ (R)-3-Hydroxydodecanoyl-[acyl-carrier protein] + NADP+  (cytosol)
   Genes: ECD_01089

18. 3-hydroxyacyl-[acyl-carrier-protein] dehydratase (n-C12:0), EC 2.3.1.-, 2.3.1.85, 2.3.1.86
   (R)-3-Hydroxydodecanoyl-[acyl-carrier protein] → H2O + trans-Dodec-2-enoyl-[acyl-carrier protein]  (cytosol)
   Genes: ECD_00178 or ECD_00958

19. enoyl-[acyl-carrier-protein] reductase (NADH) (n-C12:0), EC 2.3.1.-
   H+ + NADH + trans-Dodec-2-enoyl-[acyl-carrier protein] → Dodecanoyl-ACP (n-C12:0ACP) + NAD+  (cytosol)
   Genes: ECD_01265

20. 3-oxoacyl-[acyl-carrier-protein] synthase (n-C14:0), EC 2.3.1.86
   Dodecanoyl-ACP (n-C12:0ACP) + H+ + Malonyl-[acyl-carrier protein] → 3-Oxotetradecanoyl-[acyl-carrier protein] + acyl carrier protein + CO2  (cytosol)
   Genes: ECD_02248 or ECD_01091

21. 3-oxoacyl-[acyl-carrier-protein] reductase (n-C14:0), EC 1.1.1.100, 2.3.1.-, 2.3.1.85
   3-Oxotetradecanoyl-[acyl-carrier protein] + H+ + NADPH ⇌ (R)-3-Hydroxytetradecanoyl-[acyl-carrier protein] + NADP+  (cytosol)
   Genes: ECD_01089

22. 3-hydroxyacyl-[acyl-carrier-protein] dehydratase (n-C14:0), EC 2.3.1.-, 2.3.1.85, 2.3.1.86
   (R)-3-Hydroxytetradecanoyl-[acyl-carrier protein] → H2O + trans-Tetradec-2-enoyl-[acyl-carrier protein]  (cytosol)
   Genes: ECD_00958 or ECD_00178

23. enoyl-[acyl-carrier-protein] reductase (NADH) (n-C14:0), EC 2.3.1.-
   H+ + NADH + trans-Tetradec-2-enoyl-[acyl-carrier protein] → Myristoyl-ACP (n-C14:0ACP) + NAD+  (cytosol)
   Genes: ECD_01265

24. 3-oxoacyl-[acyl-carrier-protein] synthase (n-C16:0), EC 2.3.1.86
   H+ + Malonyl-[acyl-carrier protein] + Myristoyl-ACP (n-C14:0ACP) → 3-Oxohexadecanoyl-[acyl-carrier protein] + acyl carrier protein + CO2  (cytosol)
   Genes: ECD_02248 or ECD_01091

25. 3-oxoacyl-[acyl-carrier-protein] reductase (n-C16:0), EC 1.1.1.100, 2.3.1.-, 2.3.1.85
   3-Oxohexadecanoyl-[acyl-carrier protein] + H+ + NADPH ⇌ R-3-hydroxypalmitoyl-[acyl-carrier protein] + NADP+  (cytosol)
   Genes: ECD_01089

26. 3-hydroxyacyl-[acyl-carrier-protein] dehydratase (n-C16:0), EC 2.3.1.-, 2.3.1.85, 2.3.1.86
   R-3-hydroxypalmitoyl-[acyl-carrier protein] → H2O + trans-Hexadec-2-enoyl-[acyl-carrier protein]  (cytosol)
   Genes: ECD_00958 or ECD_00178

27. enoyl-[acyl-carrier-protein] reductase (NADH) (n-C16:0), EC 1.3.1.9
   H+ + NADH + trans-Hexadec-2-enoyl-[acyl-carrier protein] → NAD+ + Palmitoyl-ACP (n-C16:0ACP)  (cytosol)
   Genes: ECD_01265

28. 3-oxoacyl-[acyl-carrier-protein] synthase (n-C18:0), EC 2.3.1.41
   H+ + Malonyl-[acyl-carrier protein] + Palmitoyl-ACP (n-C16:0ACP) → 3-Oxooctadecanoyl-[acyl-carrier protein] + acyl carrier protein + CO2  (cytosol)
   Genes: ECD_01091 or ECD_02248

29. 3-oxoacyl-[acyl-carrier-protein] reductase (n-C18:0), EC 1.1.1.100
   3-Oxooctadecanoyl-[acyl-carrier protein] + H+ + NADPH ⇌ (R)-3-Hydroxyoctadecanoyl-[acyl-carrier protein] + NADP+  (cytosol)
   Genes: ECD_01089

30. 3-hydroxyacyl-[acyl-carrier-protein] dehydratase (n-C18:0), EC 2.3.1.-, 4.2.1.-, 4.2.1.61
   (R)-3-Hydroxyoctadecanoyl-[acyl-carrier protein] → H2O + trans-octadec-2-enoyl-[acyl-carrier protein]  (cytosol)
   Genes: ECD_00958 or ECD_00178

31. enoyl-[acyl-carrier-protein] reductase (NADH) (n-C18:0), EC 1.3.1.9
   H+ + NADH + trans-octadec-2-enoyl-[acyl-carrier protein] → NAD+ + Octadecanoyl-ACP (n-C18:0ACP)  (cytosol)
   Genes: ECD_01265

32. enoyl-[acyl-carrier-protein] reductase (NADPH) (n-C18:0), EC 1.3.1.10
   H+ + NADPH + trans-octadec-2-enoyl-[acyl-carrier protein] → NADP+ + Octadecanoyl-ACP (n-C18:0ACP)  (cytosol)
   Genes: ECD_01265

33. acyl-[acyl-carrier-protein] synthetase (n-C14:0), EC 6.2.1.20
   acyl carrier protein + ATP + tetradecanoate (n-C14:0) → AMP + Myristoyl-ACP (n-C14:0ACP) + Diphosphate  (cytosol)
   Genes: ECD_02684 and ECD_01090

34. fatty-acyl-ACP hydrolase, EC 3.1.2.14
   H2O + Myristoyl-ACP (n-C14:0ACP) → acyl carrier protein + H+ + tetradecanoate (n-C14:0)  (cytosol)
   Genes: ECD_00352

35. acyl-[acyl-carrier-protein] synthetase  (n-C14:1), EC 6.2.1.20
   acyl carrier protein + ATP + tetradecenoate (n-C14:1) → AMP + Diphosphate + cis-tetradec-7-enoyl-[acyl-carrier protein] (n-C14:1)  (cytosol)
   Genes: ECD_02684 and ECD_01090

36. 3-oxoacyl-[acyl-carrier-protein] synthase (n-C16:1), EC 2.3.1.41
   H+ + Malonyl-[acyl-carrier protein] + cis-tetradec-7-enoyl-[acyl-carrier protein] (n-C14:1) → 3-oxo-cis-palm-9-eoyl-[acyl-carrier protein] + acyl carrier protein + CO2  (cytosol)
   Genes: ECD_02248

37. 3-oxoacyl-[acyl-carrier-protein] reductase (n-C16:1), EC 1.1.1.100
   3-oxo-cis-palm-9-eoyl-[acyl-carrier protein] + H+ + NADPH → (R)-3-hydroxy-cis-palm-9-eoyl-[acyl-carrier protein] + NADP+  (cytosol)
   Genes: ECD_01089

38. 3-hydroxyacyl-[acyl-carrier-protein] dehydratase (n-C16:1), EC 4.2.1.61
   (R)-3-hydroxy-cis-palm-9-eoyl-[acyl-carrier protein] → H2O + trans-3-cis-9-palmitoleoyl-[acyl-carrier protein]  (cytosol)
   Genes: ECD_00178 or ECD_00958

39. enoyl-[acyl-carrier-protein] reductase (NADH) (n-C16:1), EC 1.3.1.9
   H+ + NADH + trans-3-cis-9-palmitoleoyl-[acyl-carrier protein] → cis-hexadec-9-enoyl-[acyl-carrier protein] (n-C16:1) + NAD+  (cytosol)
   Genes: ECD_01265

40. 3-oxoacyl-[acyl-carrier-protein] synthase (n-C18:1), EC 2.3.1.179
   H+ + cis-hexadec-9-enoyl-[acyl-carrier protein] (n-C16:1) + Malonyl-[acyl-carrier protein] → 3-oxo-cis-vacc-11-enoyl-[acyl-carrier protein] + acyl carrier protein + CO2  (cytosol)
   Genes: ECD_01091

41. 3-oxoacyl-[acyl-carrier-protein] reductase (n-C18:1), EC 1.1.1.100
   3-oxo-cis-vacc-11-enoyl-[acyl-carrier protein] + H+ + NADPH → (R)-3-hydroxy-cis-vacc-11-enoyl-[acyl-carrier protein] + NADP+  (cytosol)
   Genes: ECD_01089

42. 3-hydroxyacyl-[acyl-carrier-protein] dehydratase (n-C18:1), EC 4.2.1.61
   (R)-3-hydroxy-cis-vacc-11-enoyl-[acyl-carrier protein] → H2O + trans-3-cis-11-vacceoyl-[acyl-carrier protein]  (cytosol)
   Genes: ECD_00958 or ECD_00178

43. enoyl-[acyl-carrier-protein] reductase (NADH) (n-C18:1), EC 1.3.1.9
   H+ + NADH + trans-3-cis-11-vacceoyl-[acyl-carrier protein] → NAD+ + cis-octadec-11-enoyl-[acyl-carrier protein] (n-C18:1)  (cytosol)
   Genes: ECD_01265

44. enoyl-[acyl-carrier-protein] reductase (NADPH) (n-C18:1), EC 1.3.1.10
   H+ + NADPH + trans-3-cis-11-vacceoyl-[acyl-carrier protein] → NADP+ + cis-octadec-11-enoyl-[acyl-carrier protein] (n-C18:1)  (cytosol)
   Genes: ECD_01265

45. acyl-[acyl-carrier-protein] synthetase  (n-C16:0), EC 6.2.1.20
   acyl carrier protein + ATP + Hexadecanoate (n-C16:0) → AMP + Palmitoyl-ACP (n-C16:0ACP) + Diphosphate  (cytosol)
   Genes: ECD_02684 and ECD_01090

46. fatty-acyl-ACP hydrolase, EC 3.1.2.14
   H2O + Palmitoyl-ACP (n-C16:0ACP) → acyl carrier protein + H+ + Hexadecanoate (n-C16:0)  (cytosol)
   Genes: ECD_00352

47. acyl-[acyl-carrier-protein] synthetase  (n-C16:1)
   acyl carrier protein + ATP + Hexadecenoate (n-C16:1) → AMP + cis-hexadec-9-enoyl-[acyl-carrier protein] (n-C16:1) + Diphosphate  (cytosol)
   Genes: ECD_02684 and ECD_01090

48. fatty-acyl-ACP hydrolase, EC 3.1.2.14
   H2O + cis-hexadec-9-enoyl-[acyl-carrier protein] (n-C16:1) → acyl carrier protein + H+ + Hexadecenoate (n-C16:1)  (cytosol)
   Genes: ECD_00352

49. acyl-[acyl-carrier-protein] synthetase  (n-C18:1)
   acyl carrier protein + ATP + octadecenoate (n-C18:1) → AMP + cis-octadec-11-enoyl-[acyl-carrier protein] (n-C18:1) + Diphosphate  (cytosol)
   Genes: ECD_02684 and ECD_01090

50. acyl-[acyl-carrier-protein] synthetase  (n-C18:0), EC 6.2.1.20
   acyl carrier protein + ATP + octadecanoate (n-C18:0) → AMP + Octadecanoyl-ACP (n-C18:0ACP) + Diphosphate  (cytosol)
   Genes: ECD_02684 and ECD_01090

51. acyl-[acyl-carrier-protein] synthetase  (n-C12:0), EC 6.2.1.
   acyl carrier protein + ATP + Dodecanoate (n-C12:0) → AMP + Dodecanoyl-ACP (n-C12:0ACP) + Diphosphate  (cytosol)
   Genes: ECD_02684 and ECD_01090

52. fatty-acyl-ACP hydrolase, EC 3.1.2.21
   Dodecanoyl-ACP (n-C12:0ACP) + H2O → acyl carrier protein + Dodecanoate (n-C12:0) + H+  (cytosol)
   Genes: ECD_00352

53. acyl-[acyl-carrier-protein] synthetase  (n-C10:0), EC 6.2.1.20
   acyl carrier protein + ATP + Decanoate (n-C10:0) → AMP + Decanoyl-ACP (n-C10:0ACP) + Diphosphate  (cytosol)
   Genes: ECD_02684 and ECD_01090

54. fatty-acyl-ACP hydrolase, EC 3.1.2.21
   Decanoyl-ACP (n-C10:0ACP) + H2O → acyl carrier protein + Decanoate (n-C10:0) + H+  (cytosol)
   Genes: ECD_00352

55. acyl-[acyl-carrier-protein] synthetase  (n-C8:0), EC 6.2.1.
   acyl carrier protein + ATP + octanoate (n-C8:0) → AMP + Octanoyl-ACP (n-C8:0ACP) + Diphosphate  (cytosol)
   Genes: ECD_02684 and ECD_01090

56. fatty-acyl-ACP hydrolase, EC 3.1.2.21
   H2O + Octanoyl-ACP (n-C8:0ACP) → acyl carrier protein + H+ + octanoate (n-C8:0)  (cytosol)
   Genes: ECD_00352

57. enoyl-[acyl-carrier-protein] reductase (NADPH) (n-C16:1), EC 1.3.1.10
   H+ + NADPH + trans-3-cis-9-palmitoleoyl-[acyl-carrier protein] → cis-hexadec-9-enoyl-[acyl-carrier protein] (n-C16:1) + NADP+  (cytosol)
   Genes: ECD_01265

58. fatty-acyl-ACP hydrolase, EC 3.1.2.14
   H2O + cis-tetradec-7-enoyl-[acyl-carrier protein] (n-C14:1) → acyl carrier protein + H+ + tetradecenoate (n-C14:1)  (cytosol)
   Genes: ECD_00352

59. enoyl-[acyl-carrier-protein] reductase (NADPH) (n-C16:0), EC 1.3.1.10
   H+ + NADPH + trans-Hexadec-2-enoyl-[acyl-carrier protein] → NADP+ + Palmitoyl-ACP (n-C16:0ACP)  (cytosol)
   Genes: ECD_01265

60. enoyl-[acyl-carrier-protein] reductase (NADPH) (n-C14:0), EC 2.3.1.86
   H+ + NADPH + trans-Tetradec-2-enoyl-[acyl-carrier protein] → Myristoyl-ACP (n-C14:0ACP) + NADP+  (cytosol)
   Genes: ECD_01265

61. enoyl-[acyl-carrier-protein] reductase (NADPH) (n-C12:0), EC 2.3.1.86
   H+ + NADPH + trans-Dodec-2-enoyl-[acyl-carrier protein] → Dodecanoyl-ACP (n-C12:0ACP) + NADP+  (cytosol)
   Genes: ECD_01265

62. enoyl-[acyl-carrier-protein] reductase (NADPH) (n-C10:0), EC 2.3.1.86
   H+ + NADPH + trans-Dec-2-enoyl-[acyl-carrier protein] → Decanoyl-ACP (n-C10:0ACP) + NADP+  (cytosol)
   Genes: ECD_01265

63. trans-2-decenoyl-ACP isomerase
   trans-Dec-2-enoyl-[acyl-carrier protein] ⇌ cis-dec-3-enoyl-[acyl-carrier protein] (n-C10:1)  (cytosol)
   Genes: ECD_00958

64. 3-oxoacyl-[acyl-carrier-protein] synthase (n-C12:1), EC 2.3.1.41
   cis-dec-3-enoyl-[acyl-carrier protein] (n-C10:1) + H+ + Malonyl-[acyl-carrier protein] → 3-oxo-cis-dodec-5-enoyl-[acyl-carrier protein] + acyl carrier protein + CO2  (cytosol)
   Genes: ECD_02248

65. 3-oxoacyl-[acyl-carrier-protein] reductase (n-C12:1), EC 1.1.1.100
   3-oxo-cis-dodec-5-enoyl-[acyl-carrier protein] + H+ + NADPH → (R)-3-hydroxy-cis-dodec-5-enoyl-[acyl-carrier protein] + NADP+  (cytosol)
   Genes: ECD_01089

66. 3-hydroxyacyl-[acyl-carrier-protein] dehydratase (n-C12:1), EC 4.2.1.61
   (R)-3-hydroxy-cis-dodec-5-enoyl-[acyl-carrier protein] → H2O + trans-3-cis-5-dodecenoyl-[acyl-carrier protein]  (cytosol)
   Genes: ECD_00178 or ECD_00958

67. enoyl-[acyl-carrier-protein] reductase (NADH) (n-C12:1), EC 1.3.1.9
   H+ + NADH + trans-3-cis-5-dodecenoyl-[acyl-carrier protein] → cis-dodec-5-enoyl-[acyl-carrier protein] (n-C12:1) + NAD+  (cytosol)
   Genes: ECD_01265

68. 3-oxoacyl-[acyl-carrier-protein] synthase (n-C14:1), EC 2.3.1.41
   cis-dodec-5-enoyl-[acyl-carrier protein] (n-C12:1) + H+ + Malonyl-[acyl-carrier protein] → 3-oxo-cis-myristol-7-eoyl-[acyl-carrier protein] + acyl carrier protein + CO2  (cytosol)
   Genes: ECD_02248

69. 3-oxoacyl-[acyl-carrier-protein] reductase (n-C14:1), EC 1.1.1.100
   3-oxo-cis-myristol-7-eoyl-[acyl-carrier protein] + H+ + NADPH → (R)-3-hydroxy-cis-myristol-7-eoyl-[acyl-carrier protein] + NADP+  (cytosol)
   Genes: ECD_01089

70. 3-hydroxyacyl-[acyl-carrier-protein] dehydratase (n-C14:1), EC 4.2.1.61
   (R)-3-hydroxy-cis-myristol-7-eoyl-[acyl-carrier protein] → H2O + trans-3-cis-7-myristoleoyl-[acyl-carrier protein]  (cytosol)
   Genes: ECD_00958 or ECD_00178

71. enoyl-[acyl-carrier-protein] reductase (NADH) (n-C14:1), EC 1.3.1.9
   H+ + NADH + trans-3-cis-7-myristoleoyl-[acyl-carrier protein] → NAD+ + cis-tetradec-7-enoyl-[acyl-carrier protein] (n-C14:1)  (cytosol)
   Genes: ECD_01265

72. enoyl-[acyl-carrier-protein] reductase (NADPH) (n-C14:1), EC 1.3.1.10
   H+ + NADPH + trans-3-cis-7-myristoleoyl-[acyl-carrier protein] → NADP+ + cis-tetradec-7-enoyl-[acyl-carrier protein] (n-C14:1)  (cytosol)
   Genes: ECD_01265

73. enoyl-[acyl-carrier-protein] reductase (NADPH) (n-C12:1), EC 1.3.1.10
   H+ + NADPH + trans-3-cis-5-dodecenoyl-[acyl-carrier protein] → cis-dodec-5-enoyl-[acyl-carrier protein] (n-C12:1) + NADP+  (cytosol)
   Genes: ECD_01265

74. enoyl-[acyl-carrier-protein] reductase (NADPH) (n-C8:0), EC 2.3.1.86
   H+ + NADPH + trans-Oct-2-enoyl-[acyl-carrier protein] → NADP+ + Octanoyl-ACP (n-C8:0ACP)  (cytosol)
   Genes: ECD_01265

75. enoyl-[acyl-carrier-protein] reductase (NADPH) (n-C6:0), EC 2.3.1.86
   H+ + NADPH + trans-Hex-2-enoyl-[acyl-carrier protein] → Hexanoyl-ACP (n-C6:0ACP) + NADP+  (cytosol)
   Genes: ECD_01265

76. enoyl-[acyl-carrier-protein] reductase (NADPH) (n-C4:0), EC 2.3.1.86
   But-2-enoyl-[acyl-carrier protein] + H+ + NADPH → Butyryl-ACP (n-C4:0ACP) + NADP+  (cytosol)
   Genes: ECD_01265

77. D-alanine-D-alanine ligase (reversible), EC 6.3.2.4
   2 D-Alanine + ATP ⇌ ADP + D-Alanyl-D-alanine + H+ + Phosphate  (cytosol)
   Genes: ECD_00328 or ECD_00093

78. UDP-N-acetylmuramoyl-L-alanyl-D-glutamyl-meso-2,6-diaminopimeloyl-D-alanyl-D-alanine synthetase, EC 6.3.2.10
   D-Alanyl-D-alanine + ATP + UDP-N-acetylmuramoyl-L-alanyl-D-gamma-glutamyl-meso-2,6-diaminopimelate → ADP + H+ + Phosphate + UDP-N-acetylmuramoyl-L-alanyl-D-glutamyl-meso-2,6-diaminopimeloyl-D-alanyl-D-alanine  (cytosol)
   Genes: ECD_00087

79. phospho-N-acetylmuramoyl-pentapeptide-transferase (meso-2,6-diaminopimelate), EC 2.7.8.13
   Undecaprenyl phosphate + UDP-N-acetylmuramoyl-L-alanyl-D-glutamyl-meso-2,6-diaminopimeloyl-D-alanyl-D-alanine → Undecaprenyl-diphospho-N-acetylmuramoyl-L-alanyl-D-glutamyl-meso-2,6-diaminopimeloyl-D-alanyl-D-alanine + UMP  (cytosol)
   Genes: ECD_00088

80. UDP-N-acetylglucosamine-N-acetylmuramyl-(pentapeptide)pyrophosphoryl-undecaprenol N-acetylglucosamine transferase, EC 2.4.1.227
   UDP-N-acetyl-D-glucosamine + Undecaprenyl-diphospho-N-acetylmuramoyl-L-alanyl-D-glutamyl-meso-2,6-diaminopimeloyl-D-alanyl-D-alanine → H+ + Undecaprenyl-diphospho-N-acetylmuramoyl-(N-acetylglucosamine)-L-ala-D-glu-meso-2,6-diaminopimeloyl-D-ala-D-ala + UDP  (cytosol)
   Genes: ECD_00091

81. Ethanolamine ammonia-lyase, EC 4.3.1.7
   Ethanolamine → Acetaldehyde + Ammonium  (cytosol)
   Genes: ECD_02340 and ECD_02341

82. fatty-acid-CoA ligase (decanoate transport via vectoral Co-A coupling)
   ATP [cytosol] + CoA [cytosol] + Decanoate (n-C10:0) [periplasm] + H+ [periplasm] → AMP [cytosol] + Decanoyl-CoA (n-C10:0CoA) [cytosol] + H+ [cytosol] + Diphosphate [cytosol]
   Genes: ECD_01775 or ECD_01670

83. fatty-acid-CoA thioesterase (decanoate), EC 3.1.2.2
   Decanoyl-CoA (n-C10:0CoA) + H2O → CoA + Decanoate (n-C10:0) + H+  (cytosol)
   Genes: ECD_00404

84. fatty-acid-CoA ligase (dodecanoate transport via vectoral Co-A coupling)
   ATP [cytosol] + CoA [cytosol] + Dodecanoate (n-C12:0) [periplasm] + H+ [periplasm] → AMP [cytosol] + Dodecanoyl-CoA (n-C12:0CoA) [cytosol] + H+ [cytosol] + Diphosphate [cytosol]
   Genes: ECD_01670 or ECD_01775

85. fatty-acid-CoA thioesterase (dodecanoate), EC 3.1.2.2
   Dodecanoyl-CoA (n-C12:0CoA) + H2O → CoA + Dodecanoate (n-C12:0) + H+  (cytosol)
   Genes: ECD_00404

86. fatty-acid-CoA ligase (tetradecanoate transport via vectoral Co-A coupling)
   ATP [cytosol] + CoA [cytosol] + H+ [periplasm] + tetradecanoate (n-C14:0) [periplasm] → AMP [cytosol] + H+ [cytosol] + Diphosphate [cytosol] + Tetradecanoyl-CoA (n-C14:0CoA) [cytosol]
   Genes: ECD_01670 or ECD_01775

87. fatty-acid-CoA thioesterase (tetradecanoate), EC 3.1.2.2
   H2O + Tetradecanoyl-CoA (n-C14:0CoA) → CoA + H+ + tetradecanoate (n-C14:0)  (cytosol)
   Genes: ECD_00404

88. fatty-acid-CoA ligase (tetradecenoate transport via vectoral Co-A coupling)
   ATP [cytosol] + CoA [cytosol] + H+ [periplasm] + tetradecenoate (n-C14:1) [periplasm] → AMP [cytosol] + H+ [cytosol] + Diphosphate [cytosol] + Tetradecenoyl-CoA (n-C14:1CoA) [cytosol]
   Genes: ECD_01670 or ECD_01775

89. fatty-acid-CoA thioesterase (tetradecenoate)
   H2O + Tetradecenoyl-CoA (n-C14:1CoA) → CoA + H+ + tetradecenoate (n-C14:1)  (cytosol)
   Genes: ECD_00404

90. fatty-acid-CoA ligase (hexadecanoate transport via vectoral Co-A coupling)
   ATP [cytosol] + CoA [cytosol] + H+ [periplasm] + Hexadecanoate (n-C16:0) [periplasm] → AMP [cytosol] + H+ [cytosol] + Palmitoyl-CoA (n-C16:0CoA) [cytosol] + Diphosphate [cytosol]
   Genes: ECD_01670 or ECD_01775

91. fatty-acid-CoA thioesterase (hexadecanoate), EC 3.1.2.2, 3.1.2.22
   H2O + Palmitoyl-CoA (n-C16:0CoA) → CoA + H+ + Hexadecanoate (n-C16:0)  (cytosol)
   Genes: ECD_00404

92. fatty-acid-CoA ligase (hexadecenoate transport via vectoral Co-A coupling)
   ATP [cytosol] + CoA [cytosol] + H+ [periplasm] + Hexadecenoate (n-C16:1) [periplasm] → AMP [cytosol] + H+ [cytosol] + Hexadecenoyl-CoA (n-C16:1CoA) [cytosol] + Diphosphate [cytosol]
   Genes: ECD_01775 or ECD_01670

93. fatty-acid-CoA thioesterase (hexadecenoate)
   H2O + Hexadecenoyl-CoA (n-C16:1CoA) → CoA + H+ + Hexadecenoate (n-C16:1)  (cytosol)
   Genes: ECD_00404

94. fatty-acid-CoA ligase (octadecanoate transport via vectoral Co-A coupling)
   ATP [cytosol] + CoA [cytosol] + H+ [periplasm] + octadecanoate (n-C18:0) [periplasm] → AMP [cytosol] + H+ [cytosol] + Diphosphate [cytosol] + Stearoyl-CoA (n-C18:0CoA) [cytosol]
   Genes: ECD_01670 or ECD_01775

95. fatty-acid-CoA thioesterase (octadecanoate), EC 3.1.2.2
   H2O + Stearoyl-CoA (n-C18:0CoA) → CoA + H+ + octadecanoate (n-C18:0)  (cytosol)
   Genes: ECD_00404

96. fatty-acid-CoA ligase (octadecenoate transport via vectoral Co-A coupling)
   ATP [cytosol] + CoA [cytosol] + H+ [periplasm] + octadecenoate (n-C18:1) [periplasm] → AMP [cytosol] + H+ [cytosol] + Octadecenoyl-CoA (n-C18:1CoA) [cytosol] + Diphosphate [cytosol]
   Genes: ECD_01775 or ECD_01670

97. fatty-acid-CoA thioesterase (octadecenoate)
   H2O + Octadecenoyl-CoA (n-C18:1CoA) → CoA + H+ + octadecenoate (n-C18:1)  (cytosol)
   Genes: ECD_00404

98. fatty-acid-CoA ligase (hexanoate transport via vectoral Co-A coupling)
   ATP [cytosol] + CoA [cytosol] + H+ [periplasm] + Hexanoate (n-C6:0) [periplasm] → AMP [cytosol] + H+ [cytosol] + Hexanoyl-CoA (n-C6:0CoA) [cytosol] + Diphosphate [cytosol]
   Genes: ECD_01775 or ECD_01670

99. fatty-acid-CoA thioesterase (hexanoate)
   H2O + Hexanoyl-CoA (n-C6:0CoA) → CoA + H+ + Hexanoate (n-C6:0)  (cytosol)
   Genes: ECD_00404

100. fatty-acid-CoA ligase (octanoate transport via vectoral Co-A coupling)
   ATP [cytosol] + CoA [cytosol] + H+ [periplasm] + octanoate (n-C8:0) [periplasm] → AMP [cytosol] + H+ [cytosol] + Octanoyl-CoA (n-C8:0CoA) [cytosol] + Diphosphate [cytosol]
   Genes: ECD_01775 or ECD_01670

101. fatty-acid-CoA thioesterase (octanoate)
   H2O + Octanoyl-CoA (n-C8:0CoA) → CoA + H+ + octanoate (n-C8:0)  (cytosol)
   Genes: ECD_00404

102. glucosamine-1-phosphate N-acetyltransferase, EC 2.3.1.157, 2.3.1.4
   Acetyl-CoA + D-Glucosamine 1-phosphate → N-Acetyl-D-glucosamine 1-phosphate + CoA + H+  (cytosol)
   Genes: ECD_03614

103. UDP-N-acetylglucosamine diphosphorylase, EC 2.7.7.23
   N-Acetyl-D-glucosamine 1-phosphate + H+ + UTP → Diphosphate + UDP-N-acetyl-D-glucosamine  (cytosol)
   Genes: ECD_03614

104. UDP-N-acetylglucosamine:undecaprenylphosphate N-acetylglucosamine -1-phosphate transferase
   UDP-N-acetyl-D-glucosamine + Undecaprenyl phosphate → UMP + Undecaprenyl diphospho N-acetyl-glucosamine  (cytosol)
   Genes: ECD_03662

105. UDP-N-acetyl-D-mannosaminuronic acid transferase, EC 2.4.1.180
   UDP-N-acetyl-D-mannosaminouronate + Undecaprenyl diphospho N-acetyl-glucosamine → H+ + UDP + Undecaprenyl-diphospho-N-acetylglucosamine-N-acetylmannosaminuronate  (cytosol)
   Genes: ECD_03673

106. dTDP-N-4-acetamido-4,6-dideoxy-D-galactose transferase, EC 2.4.1.325
   dTDP-4-acetamido-4,6-dideoxy-D-galactose + Undecaprenyl-diphospho-N-acetylglucosamine-N-acetylmannosaminuronate → dTDP + H+ + Undecaprenyl-diphospho N-acetylglucosamine-N-acetylmannosaminuronate-N-acetamido-4,6-dideoxy-D-galactose  (cytosol)
   Genes: ECD_03671

107. UDP-N-acetylglucosamine 2-epimerase, EC 5.1.3.14
   UDP-N-acetyl-D-glucosamine ⇌ UDP-N-acetyl-D-mannosamine  (cytosol)
   Genes: ECD_03664

108. UDP-N-acetyl-D-mannosamine oxidoreductase, EC 1.1.1.336
   H2O + 2 NAD+ + UDP-N-acetyl-D-mannosamine → 3 H+ + 2 NADH + UDP-N-acetyl-D-mannosaminouronate  (cytosol)
   Genes: ECD_03665

109. UDP-N-acetylglucosamine 1-carboxyvinyltransferase, EC 2.5.1.7
   Phosphoenolpyruvate + UDP-N-acetyl-D-glucosamine → Phosphate + UDP-N-acetyl-3-O-(1-carboxyvinyl)-D-glucosamine  (cytosol)
   Genes: ECD_03054

110. UDP-N-acetylenolpyruvoylglucosamine reductase, EC 1.3.1.98
   H+ + NADPH + UDP-N-acetyl-3-O-(1-carboxyvinyl)-D-glucosamine → NADP+ + UDP-N-acetylmuramate  (cytosol)
   Genes: ECD_03853

111. UDP-N-acetylmuramoyl-L-alanine synthetase, EC 6.3.2.8
   L-Alanine + ATP + UDP-N-acetylmuramate → ADP + H+ + Phosphate + UDP-N-acetylmuramoyl-L-alanine  (cytosol)
   Genes: ECD_00092

112. UDP-N-acetylmuramoyl-L-alanyl-D-glutamate synthetase, EC 6.3.2.9
   ATP + D-Glutamate + UDP-N-acetylmuramoyl-L-alanine → ADP + H+ + Phosphate + UDP-N-acetylmuramoyl-L-alanyl-D-glutamate  (cytosol)
   Genes: ECD_00089

113. UDP-N-acetylmuramoyl-L-alanyl-D-glutamyl-meso-2,6-diaminopimelate synthetase, EC 6.3.2.13
   meso-2,6-Diaminoheptanedioate + ATP + UDP-N-acetylmuramoyl-L-alanyl-D-glutamate → ADP + H+ + Phosphate + UDP-N-acetylmuramoyl-L-alanyl-D-gamma-glutamyl-meso-2,6-diaminopimelate  (cytosol)
   Genes: ECD_00086

114. glucose-1-phosphate thymidylyltransferase, EC 2.7.7.24
   dTTP + D-Glucose 1-phosphate + H+ → dTDPglucose + Diphosphate  (cytosol)
   Genes: ECD_01945 or ECD_03667

115. dTDPglucose 4,6-dehydratase, EC 4.2.1.46
   dTDPglucose → dTDP-4-dehydro-6-deoxy-D-glucose + H2O  (cytosol)
   Genes: ECD_03666 or ECD_01947

116. dTDP-4-amino-4,6-dideoxy-D-glucose transaminase, EC 2.6.1.59
   dTDP-4-dehydro-6-deoxy-D-glucose + L-Glutamate → 2-Oxoglutarate + dTDP-4-amino-4,6-dideoxy-D-galactose  (cytosol)
   Genes: ECD_03669

117. dTDP-4-amino-4,6-dideoxy-D-glucose acetyltransferase, EC 2.3.1.210
   Acetyl-CoA + dTDP-4-amino-4,6-dideoxy-D-galactose → CoA + dTDP-4-acetamido-4,6-dideoxy-D-galactose + H+  (cytosol)
   Genes: ECD_03668

118. UTP-glucose-1-phosphate uridylyltransferase (irreversible), EC 2.7.7.64, 2.7.7.9
   D-Glucose 1-phosphate + H+ + UTP → Diphosphate + UDPglucose  (cytosol)
   Genes: ECD_01212

119. UDPglucose 6-dehydrogenase, EC 1.1.1.22
   H2O + 2 NAD+ + UDPglucose → 3 H+ + 2 NADH + UDP-D-glucuronate  (cytosol)
   Genes: ECD_01930

120. glutamine-fructose-6-phosphate transaminase, EC 2.6.1.16
   D-Fructose 6-phosphate + L-Glutamine → D-Glucosamine 6-phosphate + L-Glutamate  (cytosol)
   Genes: ECD_03613

121. phosphoglucosamine mutase, EC 5.4.2.10
   D-Glucosamine 1-phosphate ⇌ D-Glucosamine 6-phosphate  (cytosol)
   Genes: ECD_03041

122. glutamate racemase, EC 5.1.1.3
   D-Glutamate ⇌ L-Glutamate  (cytosol)
   Genes: ECD_03852

123. myo-inositol 1-phosphatase, EC 3.1.3.25
   H2O + 1D-myo-Inositol 1-phosphate → myo-Inositol + Phosphate  (cytosol)
   Genes: ECD_02425

124. dTDP-4-dehydrorhamnose reductase, EC 1.1.1.133
   dTDP-4-dehydro-6-deoxy-L-mannose + H+ + NADPH → dTDP-L-rhamnose + NADP+  (cytosol)
   Genes: ECD_01946

125. undecaprenyl-diphosphatase
   H2O + Undecaprenyl diphosphate → H+ + Phosphate + Undecaprenyl phosphate  (cytosol)
   Genes: ECD_00808 or ECD_01255 or ECD_02927

126. Undecaprenyl phosphate 4-amino-4-deoxy L-arabinose synthase
   Undecaprenyl phosphate + uridine 5''-diphospho-{beta}-4-deoxy-4-amino-L-arabinose → undecaprenyl phosphate-4-amino-4-deoxy-L-arabinose + UDP  (cytosol)
   Genes: ECD_02180

127. undecaprenyl-diphosphatase (periplasm)
   H2O + Undecaprenyl diphosphate → H+ + Phosphate + Undecaprenyl phosphate  (periplasm)
   Genes: ECD_01255 or ECD_02927 or ECD_00808

128. GDP-4-dehydro-6-deoxy-D-mannose epimerase, EC 5
   GDP-4-dehydro-6-deoxy-D-mannose → GDP-4-oxo-L-fucose  (cytosol)
   Genes: ECD_01958

129. GDP-4-oxo-L-fucose reductase, EC 1.1.1.271
   GDP-4-oxo-L-fucose + H+ + NADPH → GDP-L-fucose + NADP+  (cytosol)
   Genes: ECD_01958

130. GDP-mannose mannosyl hydrolase
   GDP-D-mannose + H2O → GDP + H+ + D-Mannose  (cytosol)
   Genes: ECD_01957

131. GDP-mannose phyrophosphatase, EC 3.6.1.-, 3.6.1.21
   GDP-D-mannose + H2O → GMP + 2 H+ + D-Mannose 1-phosphate  (cytosol)
   Genes: ECD_02358

132. mannose-1-phosphate guanylyltransferase (GDP), EC 2.7.7.22
   GDP + H+ + D-Mannose 1-phosphate → GDP-D-mannose + Phosphate  (cytosol)
   Genes: ECD_01955

133. GDP-D-mannose dehydratase, EC 4.2.1.47
   GDP-D-mannose → GDP-4-dehydro-6-deoxy-D-mannose + H2O  (cytosol)
   Genes: ECD_01959

Genes: ECD_00958, ECD_00178, ECD_01089, ECD_02248, ECD_01091, ECD_02684, ECD_01090, ECD_03671, ECD_03662, ECD_03673, ECD_00328, ECD_00093, ECD_01265, ECD_02340, ECD_02341, ECD_00352, ECD_00404, ECD_01775, ECD_01670, ECD_03614, ECD_01945, ECD_03667, ECD_01212, ECD_01958, ECD_01957, ECD_02358, ECD_03613, ECD_03852, ECD_01959, ECD_01955, ECD_02425, ECD_00088, ECD_03041, ECD_03668, ECD_03669, ECD_01946, ECD_03666, ECD_01947, ECD_00086, ECD_03665, ECD_03664, ECD_03054, ECD_00091, ECD_00089, ECD_00092, ECD_03853, ECD_00808, ECD_01255, ECD_02927, ECD_01930, ECD_00087, ECD_02180